Pathway: Arginine biosynthesis - Pseudomonas sp. HN11
KEGG pathway pshn00220
Organism: Pseudomonas sp. HN11 (Prokaryotes > Bacteria > other Gammaproteobacteria > Pseudomonas)
Projected from a reference pathway through KEGG orthologs, so not all of it need apply to this organism.
Only part of this genome's gene assignments is listed here.
Class: Metabolism > Amino acid metabolism

Ornithine biosynthesis, glutamate => ornithine (module M00028, partly present)
Step 1: L-Glutamate => N-Acetyl-L-glutamate. Acetyl-CoA + L-Glutamate <=> CoA + N-Acetyl-L-glutamate (R00259, EC 2.3.1.1). Catalysed by amino-acid N-acetyltransferase: argA (LVW35_27415).
Step 2: N-Acetyl-L-glutamate => N-Acetyl-L-glutamate 5-phosphate. ATP + N-Acetyl-L-glutamate <=> ADP + N-Acetyl-L-glutamate 5-phosphate (R02649, EC 2.7.2.8). Catalysed by acetylglutamate kinase: argB (LVW35_28130).
Step 3: N-Acetyl-L-glutamate 5-phosphate => N-Acetyl-L-glutamate 5-semialdehyde. N-Acetyl-L-glutamate 5-semialdehyde + Orthophosphate + NADP+ <=> N-Acetyl-L-glutamate 5-phosphate + NADPH + H+ (R03443, EC 1.2.1.38). Catalysed by N-acetyl-gamma-glutamyl-phosphate reductase: argC (LVW35_25850).
Step 4: N-Acetyl-L-glutamate 5-semialdehyde => N-Acetylornithine. Reaction R02283.
Step 5: N-Acetylornithine => L-Ornithine. Reaction R00669 or R02282.

Further reactions
  N-(L-Arginino)succinate => L-Arginine + Fumarate. N-(L-Arginino)succinate <=> Fumarate + L-Arginine (R01086, EC 4.3.2.1). Catalysed by argininosuccinate lyase: argH (LVW35_27745).
  L-Glutamine => Carbamoyl phosphate. 2 ATP + L-Glutamine + HCO3- + H2O <=> 2 ADP + Orthophosphate + L-Glutamate + Carbamoyl phosphate (R00575, EC 6.3.5.5). Catalysed by carbamoyl-phosphate synthase large subunit: carB (LVW35_24495); carbamoyl-phosphate synthase small subunit: carA (LVW35_24500).
  L-Glutamate <=> Ammonia. L-Glutamate + NADP+ + H2O <=> 2-Oxoglutarate + Ammonia + NADPH + H+ (R00248, EC 1.4.1.4). Catalysed by glutamate dehydrogenase (NADP+): gdhA (LVW35_24690).
  L-Arginine <=> L-Citrulline. L-Arginine + H2O <=> L-Citrulline + Ammonia (R00552, EC 3.5.3.6). Catalysed by arginine deiminase: arcA (LVW35_22770).
  L-Glutamine => Ammonia. L-Glutamine + H2O <=> L-Glutamate + Ammonia (R00256, EC 3.5.1.2, 6.3.5.5). Catalysed by glutaminase: glsB (LVW35_16195); carbamoyl-phosphate synthase large subunit: carB; carbamoyl-phosphate synthase small subunit: carA.
  Urea => Ammonia + HCO3-. Urea + 2 H2O <=> HCO3- + 2 Ammonia (R13420, EC 3.5.1.5). Catalysed by urease subunit alpha: ureC (LVW35_02815).
